KBase model GCF_000757825.1: Fatty acid biosynthesis
Organism: Cedecea neteri
29 reactions and 13 genes.
The model file names no subsystems; reactions are grouped by the subsystem or pathway that their identifiers have in BiGG, VMH, KEGG or MetaCyc, so a group may be only a fragment of its pathway.

1. biotin-carboxyl-carrier-protein:carbon-dioxide ligase (ADP-forming), EC 6.3.4.14
   ATP + H2CO3 + Holo-[carboxylase] <-> ADP + Phosphate + H+ + Carboxybiotin-carboxyl-carrier protein  (cytosol)
   Genes: JT31_RS14230 and JT31_RS14235 and JT31_RS11105

2. Dodecanoyl-[acyl-carrier protein]:malonyl-CoA C-acyltransferase(decarboxylating, oxoacyl- and enoyl-reducing), EC 1.3.1.9, 2.3.1.86
   NADH + 2 H+ + (2E)-Dodecenoyl-[acp] -> NAD + Dodecanoyl-ACP  (cytosol)
   Genes: JT31_RS00215

3. dodecanoyl-[acyl-carrier-protein]:malonyl-[acyl-carrier-protein] C-acyltransferase (decarboxylating), EC 2.3.1.179, 2.3.1.180, 2.3.1.41
   Dodecanoyl-ACP + Malonyl-acyl-carrierprotein- -> CO2 + 3-oxotetradecanoyl-acp + ACP  (cytosol)
   Genes: (JT31_RS04165 and JT31_RS04145) or JT31_RS18900

4. (3R)-3-Hydroxytetradecanoyl-[acyl-carrier-protein]:NADP+ oxidoreductase, EC 1.1.1.100, 2.3.1.85, 2.3.1.86
   NADP + HMA <-> NADPH + 3-oxotetradecanoyl-acp  (cytosol)
   Genes: JT31_RS12935 and JT31_RS04155 and JT31_RS22295

5. [Acyl-carrier-protein] acetyltransferase
   CoA + H+ + hexadecanoyl-acp <-> Palmitoyl-CoA + ACP  (cytosol)
   Genes: JT31_RS04160 and JT31_RS10120

6. Malonyl-CoA:[acyl-carrier-protein] S-malonyltransferase, EC 2.3.1.39, 2.3.1.85, 2.3.1.86
   H+ + Malonyl-CoA + ACP <-> CoA + Malonyl-acyl-carrierprotein-  (cytosol)
   Genes: JT31_RS04160 and JT31_RS10120

7. butyryl-[acyl-carrier protein]:malonyl-[acyl-carrier-protein] C-acyltransferase (decarboxylating), EC 2.3.1.179, 2.3.1.180, 2.3.1.41
   Butyryl-ACP + Malonyl-acyl-carrierprotein- -> CO2 + 3-Oxohexanoyl-[acp] + ACP  (cytosol)
   Genes: (JT31_RS04165 and JT31_RS04145) or JT31_RS18900

8. (3R)-3-Hydroxyhexanoyl-[acyl-carrier-protein]:NADP+ oxidoreductase, EC 1.1.1.100, 2.3.1.85, 2.3.1.86
   NADP + D-3-Hydroxyhexanoyl-[acp] <-> NADPH + 3-Oxohexanoyl-[acp]  (cytosol)
   Genes: JT31_RS12935 and JT31_RS04155 and JT31_RS22295

9. acetyl-CoA:[acyl-carrier-protein] S-acetyltransferase, EC 2.3.1.179, 2.3.1.180, 2.3.1.38
   Acetyl-CoA + ACP <-> CoA + Acetyl-ACP  (cytosol)
   Genes: JT31_RS04165 and JT31_RS04145

10. Acyl-[acyl-carrier-protein]:malonyl-[acyl-carrier-protein] C-acyltransferase (decarboxylating), EC 2.3.1.179, 2.3.1.180, 2.3.1.41
   Malonyl-acyl-carrierprotein- + Acetyl-ACP -> CO2 + Acetoacetyl-ACP + ACP  (cytosol)
   Genes: (JT31_RS04165 and JT31_RS04145) or JT31_RS18900

11. (3R)-3-Hydroxybutanoyl-[acyl-carrier protein]:NADP+ oxidoreductase, EC 1.1.1.100, 2.3.1.85, 2.3.1.86
   NADP + (R)-3-Hydroxybutanoyl-[acyl-carrier protein] <-> NADPH + Acetoacetyl-ACP  (cytosol)
   Genes: JT31_RS12935 and JT31_RS04155 and JT31_RS22295

12. fatty-acyl-ACP synthase (n-C14:0ACP), mitochondrial
   H2O + 2 NADP + CO2 + Myristoyl-ACP + ACP -> 2 NADPH + 2 H+ + Dodecanoyl-ACP + Malonyl-acyl-carrierprotein-  (cytosol)

13. hexanoyl-[acyl-carrier protein]:malonyl-[acyl-carrier-protein] C-acyltransferase (decarboxylating), EC 2.3.1.179, 2.3.1.180, 2.3.1.41
   H+ + Hexanoyl-ACP + Malonyl-acyl-carrierprotein- -> CO2 + 3-oxooctanoyl-acp + ACP  (cytosol)
   Genes: (JT31_RS04165 and JT31_RS04145) or JT31_RS18900

14. (3R)-3-Hydroxyoctanoyl-[acyl-carrier-protein]:NADP+ oxidoreductase, EC 1.1.1.100, 2.3.1.85, 2.3.1.86
   NADP + (R)-3-Hydroxyoctanoyl-[acyl-carrier protein] <-> NADPH + H+ + 3-oxooctanoyl-acp  (cytosol)
   Genes: JT31_RS12935 and JT31_RS04155 and JT31_RS22295

15. Decanoyl-[acyl-carrier protein]:malonyl-[acyl-carrier-protein] C-acyltransferase (decarboxylating), EC 2.3.1.179, 2.3.1.180, 2.3.1.41
   Decanoyl-ACP + Malonyl-acyl-carrierprotein- -> CO2 + 3-oxododecanoyl-acp + ACP  (cytosol)
   Genes: (JT31_RS04165 and JT31_RS04145) or JT31_RS18900

16. (3R)-3-Hydroxydodecanoyl-[acyl-carrier-protein]:NADP+ oxidoreductase, EC 1.1.1.100, 2.3.1.85, 2.3.1.86
   NADP + D-3-Hydroxydodecanoyl-[acp] <-> NADPH + 3-oxododecanoyl-acp  (cytosol)
   Genes: JT31_RS12935 and JT31_RS04155 and JT31_RS22295

17. Tetradecanoyl-[acyl-carrier protein]:malonyl-[acyl-carrier-protein] C-acyltransferase (decarboxylating), EC 2.3.1.179, 2.3.1.180, 2.3.1.41
   Myristoyl-ACP + Malonyl-acyl-carrierprotein- -> CO2 + 3-oxohexadecanoyl-acp + ACP  (cytosol)
   Genes: (JT31_RS04165 and JT31_RS04145) or JT31_RS18900

18. (3R)-3-Hydroxypalmitoyl-[acyl-carrier-protein]:NADP+ oxidoreductase, EC 1.1.1.100, 2.3.1.85, 2.3.1.86
   NADP + R-3-hydroxypalmitoyl-acyl-carrierprotein- <-> NADPH + 3-oxohexadecanoyl-acp  (cytosol)
   Genes: JT31_RS12935 and JT31_RS04155 and JT31_RS22295

19. Octanoyl-[acyl-carrier protein]:malonyl-[acyl-carrier-protein] C-acyltransferase (decarboxylating), EC 2.3.1.179, 2.3.1.180, 2.3.1.41
   Octanoyl-ACP + Malonyl-acyl-carrierprotein- -> CO2 + 3-oxodecanoyl-acp + ACP  (cytosol)
   Genes: (JT31_RS04165 and JT31_RS04145) or JT31_RS18900

20. (3R)-3-Hydroxydecanoyl-[acyl-carrier-protein]:NADP+ oxidoreductase, EC 1.1.1.100, 2.3.1.85, 2.3.1.86
   NADP + (R)-3-Hydroxydecanoyl-[acyl-carrier protein] <-> NADPH + H+ + 3-oxodecanoyl-acp  (cytosol)
   Genes: JT31_RS12935 and JT31_RS04155 and JT31_RS22295

21. Decanoyl-[acyl-carrier protein]:malonyl-CoA C-acyltransferase(decarboxylating, oxoacyl- and enoyl-reducing), EC 1.3.1.9, 2.3.1.86
   NADH + 2 H+ + (2E)-Decenoyl-[acp] -> NAD + Decanoyl-ACP  (cytosol)
   Genes: JT31_RS00215

22. Butyryl-[acyl-carrier protein]:malonyl-CoA C-acyltransferase(decarboxylating, oxoacyl- and enoyl-reducing), EC 1.3.1.9, 2.3.1.86
   NADH + 2 H+ + But-2-enoyl-[acyl-carrier protein] -> NAD + Butyryl-ACP  (cytosol)
   Genes: JT31_RS00215

23. rxn07579, EC 1.3.1.-, 1.3.1.9
   NADH + H+ + (2E)-Octadecenoyl-[acp] <-> NAD + Stearoyl-[acyl-carrier protein]  (cytosol)
   Genes: JT31_RS00215

24. fatty-acid--CoA ligase (hexadecenoate), peroxisomal
   ATP + CoA + hexadecenoate -> PPi + AMP + Hexadecenoyl-CoA  (cytosol)
   Genes: JT31_RS21785

25. Octanoyl-[acyl-carrier protein]:malonyl-CoA C-acyltransferase(decarboxylating, oxoacyl- and enoyl-reducing), EC 1.3.1.9, 2.3.1.86
   NADH + H+ + (2E)-Octenoyl-[acp] -> NAD + Octanoyl-ACP  (cytosol)
   Genes: JT31_RS00215

26. Palmitate:CoA ligase (AMP-forming), EC 6.2.1.3
   ATP + CoA + Palmitate -> PPi + AMP + H+ + Palmitoyl-CoA  (cytosol)
   Genes: JT31_RS21785

27. Hexadecanoyl-[acyl-carrier protein]:malonyl-CoA C-acyltransferase(decarboxylating, oxoacyl- and enoyl-reducing), EC 1.3.1.9, 2.3.1.86
   NADH + H+ + (2E)-Hexadecenoyl-[acp] -> NAD + hexadecanoyl-acp  (cytosol)
   Genes: JT31_RS00215

28. Tetradecanoyl-[acyl-carrier protein]:malonyl-CoA C-acyltransferase(decarboxylating, oxoacyl- and enoyl-reducing), EC 1.3.1.9, 2.3.1.86
   NADH + 2 H+ + (2E)-Tetradecenoyl-[acp] -> NAD + Myristoyl-ACP  (cytosol)
   Genes: JT31_RS00215

29. Hexanoyl-[acyl-carrier protein]:malonyl-CoA C-acyltransferase(decarboxylating, oxoacyl- and enoyl-reducing), EC 1.3.1.9, 2.3.1.86
   NADH + H+ + (2E)-Hexenoyl-[acp] -> NAD + Hexanoyl-ACP  (cytosol)
   Genes: JT31_RS00215